One subsystem of 2702.107 (emmamglass/bacterialvaginosis_interactions), a genome-scale metabolic model of Gardnerella vaginalis: 6 reactions and 10 genes.
The model file names no subsystems; reactions are grouped by the subsystem or pathway that their identifiers have in BiGG, VMH, KEGG or MetaCyc, so a group may be only a fragment of its pathway.
The model names genes by KEGG entries, such as spe:Spro_3206. These are probably homologs, not this organism's own genes.

reaction | equation | compartment | EC | gene rule | PMID
N-Benzoylglycine amidohydrolase | Hippurate + H2O <-> Benzoate + Glycine | cytosol | 3.5.1.32 | spe:Spro_3206 | -
Phenylalanine Transaminase | L-Glutamate + Phenylpyruvate <-> 2-Oxoglutarate + L-Phenylalanine | cytosol | 2.6.1.1, 2.6.1.5, 2.6.1.57 | gvh:HMPREF9231_1230 or gvh:HMPREF9231_0222 | -
2-phenylacetamide amidohydrolase | 2-Phenylacetamide + H2O + H+ <-> NH3 + PACT | cytosol | 3.5.1.4 | lagg:B0E33_10030 or vei:Veis_0353 | -
Phenylacetate-Coa Ligase | PACT + ATP + CoA -> Phenylacetyl-CoA + PPi + AMP + 2 H+ | cytosol | 6.2.1.30 | dwd:DSCW_47150 or dov:DSCO28_35770 or dalk:DSCA_28400 | -
Acetaldehyde Dehydrogenase (Acetylating) | NAD + CoA + Acetaldehyde <-> NADH + Acetyl-CoA + H+ | cytosol | 1.2.1.10 | gvg:HMPREF0421_21285 | -
Phenylpyruvate keto-enol-isomerase | Phenylpyruvate <-> enol-Phenylpyruvate | cytosol | 5.3.2.1 | nop:Nos7524_1812 | -

Genes: spe:Spro_3206, dwd:DSCW_47150, dov:DSCO28_35770, dalk:DSCA_28400, gvh:HMPREF9231_1230, gvh:HMPREF9231_0222, lagg:B0E33_10030, vei:Veis_0353, gvg:HMPREF0421_21285, nop:Nos7524_1812

Subsystem: Phenylalanine metabolism